Path2Models BMID000000141988: alpha-Linolenic acid metabolism
Organism: Variovorax paradoxus (strain EPS)
8 reactions and 31 genes.
The model assigns no subsystems; reactions are grouped by the KEGG pathway of their KEGG reaction, so a group may be only a fragment of its pathway. Arrows are two-way because the pipeline did not curate directions.

1. R07899 (MNXR17658_i), EC 2.3.1.16
   CoA + OPC4-3-ketoacyl-CoA ⇌ acetyl-CoA(4-) + jasmonoyl-CoA  (intracellular)
   Genes: Varpa_0839 or Varpa_2149 or MetaCyc_GHGJ_890_MONOMER or MetaCyc_GHGJ_2169_MONOMER or MetaCyc_GHGJ_3211_MONOMER or MetaCyc_GHGJ_5324_MONOMER

2. R07895 (MNXR17654_i), EC 2.3.1.16
   CoA + OPC6-3-ketoacyl-CoA ⇌ acetyl-CoA(4-) + OPC4-CoA  (intracellular)
   Genes: Varpa_0839 or Varpa_2149 or MetaCyc_GHGJ_890_MONOMER or MetaCyc_GHGJ_2169_MONOMER or MetaCyc_GHGJ_3211_MONOMER or MetaCyc_GHGJ_5324_MONOMER

3. R07891 (MNXR17650_i), EC 2.3.1.16
   CoA + OPC8-3-ketoacyl-CoA ⇌ acetyl-CoA(4-) + OPC6-CoA  (intracellular)
   Genes: Varpa_0839 or Varpa_2149 or MetaCyc_GHGJ_890_MONOMER or MetaCyc_GHGJ_2169_MONOMER or MetaCyc_GHGJ_3211_MONOMER or MetaCyc_GHGJ_5324_MONOMER

4. R07859 (MNXR48832_i), EC 3.1.1.4
   alpha-linolenate + 1-acylglycerophosphocholine ⇌ a 1,2-diacyl-sn-glycero-3-phosphocholine + H2O  (intracellular)
   Genes: Varpa_0738

5. R07860 (MNXR60536_i), EC 3.1.1.32
   2-acylglycerophosphocholine + alpha-linolenate ⇌ a 1,2-diacyl-sn-glycero-3-phosphocholine + H2O  (intracellular)
   Genes: Varpa_0738

6. R07897 (MNXR17656_i), EC 4.2.1.17, 4.2.1.74
   H2O + OPC4-trans-2-enoyl-CoA ⇌ OPC4-3-hydroxyacyl-CoA  (intracellular)
   Genes: MetaCyc_GHGJ_46_MONOMER or MetaCyc_GHGJ_85_MONOMER or MetaCyc_GHGJ_469_MONOMER or MetaCyc_GHGJ_855_MONOMER or MetaCyc_GHGJ_887_MONOMER or MetaCyc_GHGJ_1344_MONOMER or MetaCyc_GHGJ_1385_MONOMER or MetaCyc_GHGJ_2140_MONOMER or MetaCyc_GHGJ_2141_MONOMER or MetaCyc_GHGJ_2234_MONOMER or MetaCyc_GHGJ_2277_MONOMER or MetaCyc_GHGJ_2410_MONOMER or MetaCyc_GHGJ_2686_MONOMER or MetaCyc_GHGJ_3323_MONOMER or MetaCyc_GHGJ_3423_MONOMER or MetaCyc_GHGJ_3689_MONOMER or MetaCyc_GHGJ_3940_MONOMER or MetaCyc_GHGJ_4242_MONOMER or MetaCyc_GHGJ_5122_MONOMER or MetaCyc_GHGJ_5309_MONOMER or MetaCyc_GHGJ_5415_MONOMER or MetaCyc_GHGJ_5689_MONOMER or MetaCyc_GHGJ_5814_MONOMER or MetaCyc_GHGJ_5117_MONOMER

7. R07893 (MNXR17652_i), EC 4.2.1.17, 4.2.1.74
   H2O + OPC6-trans-2-enoyl-CoA ⇌ OPC6-3-hydroxyacyl-CoA  (intracellular)
   Genes: MetaCyc_GHGJ_46_MONOMER or MetaCyc_GHGJ_85_MONOMER or MetaCyc_GHGJ_469_MONOMER or MetaCyc_GHGJ_855_MONOMER or MetaCyc_GHGJ_887_MONOMER or MetaCyc_GHGJ_1344_MONOMER or MetaCyc_GHGJ_1385_MONOMER or MetaCyc_GHGJ_2140_MONOMER or MetaCyc_GHGJ_2141_MONOMER or MetaCyc_GHGJ_2234_MONOMER or MetaCyc_GHGJ_2277_MONOMER or MetaCyc_GHGJ_2410_MONOMER or MetaCyc_GHGJ_2686_MONOMER or MetaCyc_GHGJ_3323_MONOMER or MetaCyc_GHGJ_3423_MONOMER or MetaCyc_GHGJ_3689_MONOMER or MetaCyc_GHGJ_3940_MONOMER or MetaCyc_GHGJ_4242_MONOMER or MetaCyc_GHGJ_5122_MONOMER or MetaCyc_GHGJ_5309_MONOMER or MetaCyc_GHGJ_5415_MONOMER or MetaCyc_GHGJ_5689_MONOMER or MetaCyc_GHGJ_5814_MONOMER or MetaCyc_GHGJ_5117_MONOMER

8. R07889 (MNXR17648_i), EC 4.2.1.17, 4.2.1.74
   H2O + OPC8-trans-2-enoyl-CoA ⇌ OPC8-3-hydroxyacyl-CoA  (intracellular)
   Genes: MetaCyc_GHGJ_46_MONOMER or MetaCyc_GHGJ_85_MONOMER or MetaCyc_GHGJ_469_MONOMER or MetaCyc_GHGJ_855_MONOMER or MetaCyc_GHGJ_887_MONOMER or MetaCyc_GHGJ_1344_MONOMER or MetaCyc_GHGJ_1385_MONOMER or MetaCyc_GHGJ_2140_MONOMER or MetaCyc_GHGJ_2141_MONOMER or MetaCyc_GHGJ_2234_MONOMER or MetaCyc_GHGJ_2277_MONOMER or MetaCyc_GHGJ_2410_MONOMER or MetaCyc_GHGJ_2686_MONOMER or MetaCyc_GHGJ_3323_MONOMER or MetaCyc_GHGJ_3423_MONOMER or MetaCyc_GHGJ_3689_MONOMER or MetaCyc_GHGJ_3940_MONOMER or MetaCyc_GHGJ_4242_MONOMER or MetaCyc_GHGJ_5122_MONOMER or MetaCyc_GHGJ_5309_MONOMER or MetaCyc_GHGJ_5415_MONOMER or MetaCyc_GHGJ_5689_MONOMER or MetaCyc_GHGJ_5814_MONOMER or MetaCyc_GHGJ_5117_MONOMER

Genes: Varpa_0839, Varpa_2149, MetaCyc_GHGJ_890_MONOMER, MetaCyc_GHGJ_2169_MONOMER, MetaCyc_GHGJ_3211_MONOMER, MetaCyc_GHGJ_5324_MONOMER, Varpa_0738, MetaCyc_GHGJ_46_MONOMER, MetaCyc_GHGJ_85_MONOMER, MetaCyc_GHGJ_469_MONOMER, MetaCyc_GHGJ_855_MONOMER, MetaCyc_GHGJ_887_MONOMER, MetaCyc_GHGJ_1344_MONOMER, MetaCyc_GHGJ_1385_MONOMER, MetaCyc_GHGJ_2140_MONOMER, MetaCyc_GHGJ_2141_MONOMER, MetaCyc_GHGJ_2234_MONOMER, MetaCyc_GHGJ_2277_MONOMER, MetaCyc_GHGJ_2410_MONOMER, MetaCyc_GHGJ_2686_MONOMER, MetaCyc_GHGJ_3323_MONOMER, MetaCyc_GHGJ_3423_MONOMER, MetaCyc_GHGJ_3689_MONOMER, MetaCyc_GHGJ_3940_MONOMER, MetaCyc_GHGJ_4242_MONOMER, MetaCyc_GHGJ_5122_MONOMER, MetaCyc_GHGJ_5309_MONOMER, MetaCyc_GHGJ_5415_MONOMER, MetaCyc_GHGJ_5689_MONOMER, MetaCyc_GHGJ_5814_MONOMER, MetaCyc_GHGJ_5117_MONOMER